One subsystem of The Consensus Genome-Scale Metabolic Model of Yeast (hongzhonglu/digital_cell_course), a genome-scale metabolic model of Saccharomyces cerevisiae S288C: 78 reactions.

reaction | equation | compartment | EC | gene rule | PMID
laurate transport, ER membrane-lipid particle | laurate [endoplasmic reticulum membrane] <-> laurate [lipid particle] | several | - | - | -
myristate transport, ER membrane-lipid particle | myristate [endoplasmic reticulum membrane] <-> myristate [lipid particle] | several | - | - | -
lignoceric acid transport, ER membrane-lipid particle | lignoceric acid [endoplasmic reticulum membrane] <-> lignoceric acid [lipid particle] | several | - | - | -
cerotic acid transport, ER membrane-lipid particle | cerotic acid [endoplasmic reticulum membrane] <-> cerotic acid [lipid particle] | several | - | - | -
TAG (1-16:0, 2-16:1, 3-16:0) transport, ER membrane-lipid particle | triglyceride (1-16:0, 2-16:1, 3-16:0) [endoplasmic reticulum membrane] <-> triglyceride (1-16:0, 2-16:1, 3-16:0) [lipid particle] | several | - | - | -
TAG (1-16:0, 2-16:1, 3-16:1) transport, ER membrane-lipid particle | triglyceride (1-16:0, 2-16:1, 3-16:1) [endoplasmic reticulum membrane] <-> triglyceride (1-16:0, 2-16:1, 3-16:1) [lipid particle] | several | - | - | -
TAG (1-16:0, 2-16:1, 3-18:0) transport, ER membrane-lipid particle | triglyceride (1-16:0, 2-16:1, 3-18:0) [endoplasmic reticulum membrane] <-> triglyceride (1-16:0, 2-16:1, 3-18:0) [lipid particle] | several | - | - | -
TAG (1-16:0, 2-16:1, 3-18:1) transport, ER membrane-lipid particle | triglyceride (1-16:0, 2-16:1, 3-18:1) [endoplasmic reticulum membrane] <-> triglyceride (1-16:0, 2-16:1, 3-18:1) [lipid particle] | several | - | - | -
TAG (1-16:1, 2-16:1, 3-16:0) transport, ER membrane-lipid particle | triglyceride (1-16:1, 2-16:1, 3-16:0) [endoplasmic reticulum membrane] <-> triglyceride (1-16:1, 2-16:1, 3-16:0) [lipid particle] | several | - | - | -
TAG (1-16:1, 2-16:1, 3-16:1) transport, ER membrane-lipid particle | triglyceride (1-16:1, 2-16:1, 3-16:1) [endoplasmic reticulum membrane] <-> triglyceride (1-16:1, 2-16:1, 3-16:1) [lipid particle] | several | - | - | -
TAG (1-16:1, 2-16:1, 3-18:0) transport, ER membrane-lipid particle | triglyceride (1-16:1, 2-16:1, 3-18:0) [endoplasmic reticulum membrane] <-> triglyceride (1-16:1, 2-16:1, 3-18:0) [lipid particle] | several | - | - | -
TAG (1-16:1, 2-16:1, 3-18:1) transport, ER membrane-lipid particle | triglyceride (1-16:1, 2-16:1, 3-18:1) [endoplasmic reticulum membrane] <-> triglyceride (1-16:1, 2-16:1, 3-18:1) [lipid particle] | several | - | - | -
TAG (1-18:0, 2-16:1, 3-16:0) transport, ER membrane-lipid particle | triglyceride (1-18:0, 2-16:1, 3-16:0) [endoplasmic reticulum membrane] <-> triglyceride (1-18:0, 2-16:1, 3-16:0) [lipid particle] | several | - | - | -
TAG (1-18:0, 2-16:1, 3-16:1) transport, ER membrane-lipid particle | triglyceride (1-18:0, 2-16:1, 3-16:1) [endoplasmic reticulum membrane] <-> triglyceride (1-18:0, 2-16:1, 3-16:1) [lipid particle] | several | - | - | -
TAG (1-18:0, 2-16:1, 3-18:0) transport, ER membrane-lipid particle | triglyceride (1-18:0, 2-16:1, 3-18:0) [endoplasmic reticulum membrane] <-> triglyceride (1-18:0, 2-16:1, 3-18:0) [lipid particle] | several | - | - | -
TAG (1-18:0, 2-16:1, 3-18:1) transport, ER membrane-lipid particle | triglyceride (1-18:0, 2-16:1, 3-18:1) [endoplasmic reticulum membrane] <-> triglyceride (1-18:0, 2-16:1, 3-18:1) [lipid particle] | several | - | - | -
TAG (1-18:1, 2-16:1, 3-16:0) transport, ER membrane-lipid particle | triglyceride (1-18:1, 2-16:1, 3-16:0) [endoplasmic reticulum membrane] <-> triglyceride (1-18:1, 2-16:1, 3-16:0) [lipid particle] | several | - | - | -
TAG (1-18:1, 2-16:1, 3-16:1) transport, ER membrane-lipid particle | triglyceride (1-18:1, 2-16:1, 3-16:1) [endoplasmic reticulum membrane] <-> triglyceride (1-18:1, 2-16:1, 3-16:1) [lipid particle] | several | - | - | -
TAG (1-18:1, 2-16:1, 3-18:0) transport, ER membrane-lipid particle | triglyceride (1-18:1, 2-16:1, 3-18:0) [endoplasmic reticulum membrane] <-> triglyceride (1-18:1, 2-16:1, 3-18:0) [lipid particle] | several | - | - | -
TAG (1-18:1, 2-16:1, 3-18:1) transport, ER membrane-lipid particle | triglyceride (1-18:1, 2-16:1, 3-18:1) [endoplasmic reticulum membrane] <-> triglyceride (1-18:1, 2-16:1, 3-18:1) [lipid particle] | several | - | - | -
TAG (1-16:0, 2-18:1, 3-16:0) transport, ER membrane-lipid particle | triglyceride (1-16:0, 2-18:1, 3-16:0) [endoplasmic reticulum membrane] <-> triglyceride (1-16:0, 2-18:1, 3-16:0) [lipid particle] | several | - | - | -
TAG (1-16:0, 2-18:1, 3-16:1) transport, ER membrane-lipid particle | triglyceride (1-16:0, 2-18:1, 3-16:1) [endoplasmic reticulum membrane] <-> triglyceride (1-16:0, 2-18:1, 3-16:1) [lipid particle] | several | - | - | -
TAG (1-16:0, 2-18:1, 3-18:0) transport, ER membrane-lipid particle | triglyceride (1-16:0, 2-18:1, 3-18:0) [endoplasmic reticulum membrane] <-> triglyceride (1-16:0, 2-18:1, 3-18:0) [lipid particle] | several | - | - | -
TAG (1-16:0, 2-18:1, 3-18:1) transport, ER membrane-lipid particle | triglyceride (1-16:0, 2-18:1, 3-18:1) [endoplasmic reticulum membrane] <-> triglyceride (1-16:0, 2-18:1, 3-18:1) [lipid particle] | several | - | - | -
TAG (1-16:1, 2-18:1, 3-16:0) transport, ER membrane-lipid particle | triglyceride (1-16:1, 2-18:1, 3-16:0) [endoplasmic reticulum membrane] <-> triglyceride (1-16:1, 2-18:1, 3-16:0) [lipid particle] | several | - | - | -
TAG (1-16:1, 2-18:1, 3-16:1) transport, ER membrane-lipid particle | triglyceride (1-16:1, 2-18:1, 3-16:1) [endoplasmic reticulum membrane] <-> triglyceride (1-16:1, 2-18:1, 3-16:1) [lipid particle] | several | - | - | -
TAG (1-16:1, 2-18:1, 3-18:0) transport, ER membrane-lipid particle | triglyceride (1-16:1, 2-18:1, 3-18:0) [endoplasmic reticulum membrane] <-> triglyceride (1-16:1, 2-18:1, 3-18:0) [lipid particle] | several | - | - | -
TAG (1-16:1, 2-18:1, 3-18:1) transport, ER membrane-lipid particle | triglyceride (1-16:1, 2-18:1, 3-18:1) [endoplasmic reticulum membrane] <-> triglyceride (1-16:1, 2-18:1, 3-18:1) [lipid particle] | several | - | - | -
TAG (1-18:0, 2-18:1, 3-16:0) transport, ER membrane-lipid particle | triglyceride (1-18:0, 2-18:1, 3-16:0) [endoplasmic reticulum membrane] <-> triglyceride (1-18:0, 2-18:1, 3-16:0) [lipid particle] | several | - | - | -
TAG (1-18:0, 2-18:1, 3-16:1) transport, ER membrane-lipid particle | triglyceride (1-18:0, 2-18:1, 3-16:1) [endoplasmic reticulum membrane] <-> triglyceride (1-18:0, 2-18:1, 3-16:1) [lipid particle] | several | - | - | -
TAG (1-18:0, 2-18:1, 3-18:0) transport, ER membrane-lipid particle | triglyceride (1-18:0, 2-18:1, 3-18:0) [endoplasmic reticulum membrane] <-> triglyceride (1-18:0, 2-18:1, 3-18:0) [lipid particle] | several | - | - | -
TAG (1-18:0, 2-18:1, 3-18:1) transport, ER membrane-lipid particle | triglyceride (1-18:0, 2-18:1, 3-18:1) [endoplasmic reticulum membrane] <-> triglyceride (1-18:0, 2-18:1, 3-18:1) [lipid particle] | several | - | - | -
TAG (1-18:1, 2-18:1, 3-16:0) transport, ER membrane-lipid particle | triglyceride (1-18:1, 2-18:1, 3-16:0) [endoplasmic reticulum membrane] <-> triglyceride (1-18:1, 2-18:1, 3-16:0) [lipid particle] | several | - | - | -
TAG (1-18:1, 2-18:1, 3-16:1) transport, ER membrane-lipid particle | triglyceride (1-18:1, 2-18:1, 3-16:1) [endoplasmic reticulum membrane] <-> triglyceride (1-18:1, 2-18:1, 3-16:1) [lipid particle] | several | - | - | -
TAG (1-18:1, 2-18:1, 3-18:0) transport, ER membrane-lipid particle | triglyceride (1-18:1, 2-18:1, 3-18:0) [endoplasmic reticulum membrane] <-> triglyceride (1-18:1, 2-18:1, 3-18:0) [lipid particle] | several | - | - | -
TAG (1-18:1, 2-18:1, 3-18:1) transport, ER membrane-lipid particle | triglyceride (1-18:1, 2-18:1, 3-18:1) [endoplasmic reticulum membrane] <-> triglyceride (1-18:1, 2-18:1, 3-18:1) [lipid particle] | several | - | - | -
episterol transport, ER membrane-lipid particle | episterol [endoplasmic reticulum membrane] <-> episterol [lipid particle] | several | - | - | -
fecosterol transport, ER membrane-lipid particle | fecosterol [endoplasmic reticulum membrane] <-> fecosterol [lipid particle] | several | - | - | -
lanosterol transport, ER membrane-lipid particle | lanosterol [endoplasmic reticulum membrane] <-> lanosterol [lipid particle] | several | - | - | -
zymosterol transport, ER membrane-lipid particle | zymosterol [endoplasmic reticulum membrane] <-> zymosterol [lipid particle] | several | - | - | -
ergosteryl palmitoleate transport, ER membrane-lipid particle | ergosteryl palmitoleate [endoplasmic reticulum membrane] <-> ergosteryl palmitoleate [lipid particle] | several | - | - | -
ergosteryl oleate transport, ER membrane-lipid particle | ergosteryl oleate [endoplasmic reticulum membrane] <-> ergosteryl oleate [lipid particle] | several | - | - | -
episteryl palmitoleate transport, ER membrane-lipid particle | episteryl palmitoleate [endoplasmic reticulum membrane] <-> episteryl palmitoleate [lipid particle] | several | - | - | -
episteryl oleate transport, ER membrane-lipid particle | episteryl oleate [endoplasmic reticulum membrane] <-> episteryl oleate [lipid particle] | several | - | - | -
fecosteryl palmitoleate transport, ER membrane-lipid particle | fecosteryl palmitoleate [endoplasmic reticulum membrane] <-> fecosteryl palmitoleate [lipid particle] | several | - | - | -
fecosteryl oleate transport, ER membrane-lipid particle | fecosteryl oleate [endoplasmic reticulum membrane] <-> fecosteryl oleate [lipid particle] | several | - | - | -
lanosteryl palmitoleate transport, ER membrane-lipid particle | lanosteryl palmitoleate [endoplasmic reticulum membrane] <-> lanosteryl palmitoleate [lipid particle] | several | - | - | -
lanosteryl oleate transport, ER membrane-lipid particle | lanosteryl oleate [endoplasmic reticulum membrane] <-> lanosteryl oleate [lipid particle] | several | - | - | -
zymosteryl palmitoleate transport, ER membrane-lipid particle | zymosteryl palmitoleate [endoplasmic reticulum membrane] <-> zymosteryl palmitoleate [lipid particle] | several | - | - | -
zymosteryl oleate transport, ER membrane-lipid particle | zymosteryl oleate [endoplasmic reticulum membrane] <-> zymosteryl oleate [lipid particle] | several | - | - | -
phosphatidylcholine (1-16:0, 2-16:1) transport, ER membrane-lipid particle | phosphatidylcholine (1-16:0, 2-16:1) [endoplasmic reticulum membrane] <-> phosphatidylcholine (1-16:0, 2-16:1) [lipid particle] | several | - | - | -
phosphatidylcholine (1-16:1, 2-16:1) transport, ER membrane-lipid particle | phosphatidylcholine (1-16:1, 2-16:1) [endoplasmic reticulum membrane] <-> phosphatidylcholine (1-16:1, 2-16:1) [lipid particle] | several | - | - | -
phosphatidylcholine (1-18:0, 2-16:1) transport, ER membrane-lipid particle | phosphatidylcholine (1-18:0, 2-16:1) [endoplasmic reticulum membrane] <-> phosphatidylcholine (1-18:0, 2-16:1) [lipid particle] | several | - | - | -
phosphatidylcholine (1-18:1, 2-16:1) transport, ER membrane-lipid particle | phosphatidylcholine (1-18:1, 2-16:1) [endoplasmic reticulum membrane] <-> phosphatidylcholine (1-18:1, 2-16:1) [lipid particle] | several | - | - | -
phosphatidylcholine (1-16:0, 2-18:1) transport, ER membrane-lipid particle | phosphatidylcholine (1-16:0, 2-18:1) [endoplasmic reticulum membrane] <-> phosphatidylcholine (1-16:0, 2-18:1) [lipid particle] | several | - | - | -
phosphatidylcholine (1-16:1, 2-18:1) transport, ER membrane-lipid particle | phosphatidylcholine (1-16:1, 2-18:1) [endoplasmic reticulum membrane] <-> phosphatidylcholine (1-16:1, 2-18:1) [lipid particle] | several | - | - | -
phosphatidylcholine (1-18:0, 2-18:1) transport, ER membrane-lipid particle | phosphatidylcholine (1-18:0, 2-18:1) [endoplasmic reticulum membrane] <-> phosphatidylcholine (1-18:0, 2-18:1) [lipid particle] | several | - | - | -
phosphatidylcholine (1-18:1, 2-18:1) transport, ER membrane-lipid particle | phosphatidylcholine (1-18:1, 2-18:1) [endoplasmic reticulum membrane] <-> phosphatidylcholine (1-18:1, 2-18:1) [lipid particle] | several | - | - | -
phosphatidylethanolamine (1-16:0, 2-16:1) transport, ER membrane-lipid particle | phosphatidylethanolamine (1-16:0, 2-16:1) [endoplasmic reticulum membrane] <-> phosphatidylethanolamine (1-16:0, 2-16:1) [lipid particle] | several | - | - | -
phosphatidylethanolamine (1-16:1, 2-16:1) transport, ER membrane-lipid particle | phosphatidylethanolamine (1-16:1, 2-16:1) [endoplasmic reticulum membrane] <-> phosphatidylethanolamine (1-16:1, 2-16:1) [lipid particle] | several | - | - | -
phosphatidylethanolamine (1-18:0, 2-16:1) transport, ER membrane-lipid particle | phosphatidylethanolamine (1-18:0, 2-16:1) [endoplasmic reticulum membrane] <-> phosphatidylethanolamine (1-18:0, 2-16:1) [lipid particle] | several | - | - | -
phosphatidylethanolamine (1-18:1, 2-16:1) transport, ER membrane-lipid particle | phosphatidylethanolamine (1-18:1, 2-16:1) [endoplasmic reticulum membrane] <-> phosphatidylethanolamine (1-18:1, 2-16:1) [lipid particle] | several | - | - | -
phosphatidylethanolamine (1-16:0, 2-18:1) transport, ER membrane-lipid particle | phosphatidylethanolamine (1-16:0, 2-18:1) [endoplasmic reticulum membrane] <-> phosphatidylethanolamine (1-16:0, 2-18:1) [lipid particle] | several | - | - | -
phosphatidylethanolamine (1-16:1, 2-18:1) transport, ER membrane-lipid particle | phosphatidylethanolamine (1-16:1, 2-18:1) [endoplasmic reticulum membrane] <-> phosphatidylethanolamine (1-16:1, 2-18:1) [lipid particle] | several | - | - | -
phosphatidylethanolamine (1-18:0, 2-18:1) transport, ER membrane-lipid particle | phosphatidylethanolamine (1-18:0, 2-18:1) [endoplasmic reticulum membrane] <-> phosphatidylethanolamine (1-18:0, 2-18:1) [lipid particle] | several | - | - | -
phosphatidylethanolamine (1-18:1, 2-18:1) transport, ER membrane-lipid particle | phosphatidylethanolamine (1-18:1, 2-18:1) [endoplasmic reticulum membrane] <-> phosphatidylethanolamine (1-18:1, 2-18:1) [lipid particle] | several | - | - | -
1-acylglycerophosphocholine (16:0) transport, ER membrane-lipid particle | 1-acylglycerophosphocholine (16:0) [endoplasmic reticulum membrane] <-> 1-acylglycerophosphocholine (16:0) [lipid particle] | several | - | - | -
1-acylglycerophosphocholine (16:1) transport, ER membrane-lipid particle | 1-acylglycerophosphocholine (16:1) [endoplasmic reticulum membrane] <-> 1-acylglycerophosphocholine (16:1) [lipid particle] | several | - | - | -
1-acylglycerophosphocholine (18:0) transport, ER membrane-lipid particle | 1-acylglycerophosphocholine (18:0) [endoplasmic reticulum membrane] <-> 1-acylglycerophosphocholine (18:0) [lipid particle] | several | - | - | -
1-acylglycerophosphocholine (18:1) transport, ER membrane-lipid particle | 1-acylglycerophosphocholine (18:1) [endoplasmic reticulum membrane] <-> 1-acylglycerophosphocholine (18:1) [lipid particle] | several | - | - | -
1-acylglycerophosphoethanolamine (16:0) transport, ER membrane-lipid particle | 1-acylglycerophosphoethanolamine (16:0) [endoplasmic reticulum membrane] <-> 1-acylglycerophosphoethanolamine (16:0) [lipid particle] | several | - | - | -
1-acylglycerophosphoethanolamine (16:1) transport, ER membrane-lipid particle | 1-acylglycerophosphoethanolamine (16:1) [endoplasmic reticulum membrane] <-> 1-acylglycerophosphoethanolamine (16:1) [lipid particle] | several | - | - | -
1-acylglycerophosphoethanolamine (18:0) transport, ER membrane-lipid particle | 1-acylglycerophosphoethanolamine (18:0) [endoplasmic reticulum membrane] <-> 1-acylglycerophosphoethanolamine (18:0) [lipid particle] | several | - | - | -
1-acylglycerophosphoethanolamine (18:1) transport, ER membrane-lipid particle | 1-acylglycerophosphoethanolamine (18:1) [endoplasmic reticulum membrane] <-> 1-acylglycerophosphoethanolamine (18:1) [lipid particle] | several | - | - | -
phosphatidate (1-16:0, 2-18:1) transport, lipid particle-ER membrane | phosphatidate (1-16:0, 2-18:1) [lipid particle] <-> phosphatidate (1-16:0, 2-18:1) [endoplasmic reticulum membrane] | several | - | - | -
phosphatidate (1-16:1, 2-18:1) transport, lipid particle-ER membrane | phosphatidate (1-16:1, 2-18:1) [lipid particle] <-> phosphatidate (1-16:1, 2-18:1) [endoplasmic reticulum membrane] | several | - | - | -
phosphatidate (1-18:0, 2-18:1) transport, lipid particle-ER membrane | phosphatidate (1-18:0, 2-18:1) [lipid particle] <-> phosphatidate (1-18:0, 2-18:1) [endoplasmic reticulum membrane] | several | - | - | -
phosphatidate (1-18:1, 2-18:1) transport, lipid particle-ER membrane | phosphatidate (1-18:1, 2-18:1) [lipid particle] <-> phosphatidate (1-18:1, 2-18:1) [endoplasmic reticulum membrane] | several | - | - | -

Subsystem: Transport [erm, lp]